N-GLYCAN BIOSYNTHESIS in an organism or community that the file does not name
Subsystem of iCHO1766 (KontoravdiLab/Bilevel-strain-design), a genome-scale metabolic model of an organism or community that the file does not name. It holds 150 reactions and 58 genes.

1. dehydrodolichyl diphosphate synthase 1
   16 Isopentenyl diphosphate + Farnesyl diphosphate => 16 Diphosphate(3-) + Dehydrodolichol diphosphate  (cytosol)
   Genes: 100767025

2. dehydrodolichol diphosphate phosphatase (CHO)
   H2O + Dehydrodolichol diphosphate => H+ + phosphate + Dehydrodolichol phosphate  (cytosol)

3. dehydrodolichol phosphate phosphatase (CHO)
   H2O + Dehydrodolichol phosphate => phosphate + Dehydrodolichol  (cytosol)

4. dehydrodolichol reductase (CHO)
   H+ + NADPH(-4) + Dehydrodolichol => NADP(-3) + Dolichol  (cytosol)

5. Dolichol kinase, EC 2.7.1.108
   Dolichol + CTP => H+ + dolichyl phosphate(2-) + CDP  (cytosol)
   Genes: 100768385

6. Dolichyl-phosphate D-mannosyltransferase (CHO)
   GDP-alpha-D-mannose(2-) + dolichyl phosphate(2-) => GDP + Dolichyl phosphate D-mannose  (cytosol)
   Genes: 100689451 and 100689294 and 100689420

7. dolichol-phosphate mannose flippase (CHO)
   Dolichyl phosphate D-mannose [cytosol] => Dolichyl phosphate D-mannose [endoplasmic reticulum]

8. dolichyl-phosphate-mannose-glycolipid alpha-mannosyltransferase (CHO)
   Dolichyl phosphate D-mannose + (alpha-D-Mannosyl)4-beta-D-mannosyl-diacetylchitobiosyldiphosphodolichol => H+ + dolichyl phosphate(2-) + (alpha-D-Mannosyl)5-beta-D-mannosyl-diacetylchitobiosyldiphosphodolichol  (endoplasmic reticulum)
   Genes: 100772003

9. dolichol phosphate flippase (CHO)
   dolichyl phosphate(2-) [endoplasmic reticulum] => dolichyl phosphate(2-) [cytosol]

10. UDPglucose:dolichyl-phosphate beta-D-glucosyltransferase (CHO), EC 2.4.1.117
   UDPglucose + dolichyl phosphate(2-) => UDP + Dolichyl beta-D-glucosyl phosphate  (cytosol)
   Genes: 100769679

11. Dolichyl beta-D-glucosyl phosphate flippase (CHO)
   Dolichyl beta-D-glucosyl phosphate [cytosol] => Dolichyl beta-D-glucosyl phosphate [endoplasmic reticulum]

12. dolichyl-phosphate-glucose-glycolipid alpha-glucosyltransferase (CHO)
   (alpha-D-Mannosyl)8-beta-D-mannosyl-diacetylchitobiosyldiphosphodolichol + Dolichyl beta-D-glucosyl phosphate => H+ + dolichyl phosphate(2-) + alpha-D-Glucosyl-(alpha-D-mannosyl)8-beta-D-mannosyl-diacetylchitobiosyldiphosphodolichol  (endoplasmic reticulum)
   Genes: 100753783

13. Dolichol-phosphate phosphohydrolase, human (CHO)
   H2O + dolichyl phosphate(2-) => phosphate + Dolichol  (endoplasmic reticulum)

14. dolichol diffusion, human (CHO)
   Dolichol [endoplasmic reticulum] <=> Dolichol [cytosol]

15. dolichyl-phosphate-glucose-glycolipid alpha-glucosyltransferase (CHO)
   Dolichyl beta-D-glucosyl phosphate + alpha-D-Glucosyl-(alpha-D-mannosyl)8-beta-D-mannosyl-diacetylchitobiosyldiphosphodolichol => H+ + dolichyl phosphate(2-) + (alpha-D-Glucosyl)2-(alpha-D-mannosyl)8-beta-D-mannosyl-diacetylchitobiosyldiphosphodolichol  (endoplasmic reticulum)
   Genes: 100766150

16. dolichyl-phosphate-glucose-glycolipid alpha-glucosyltransferase (CHO)
   Dolichyl beta-D-glucosyl phosphate + (alpha-D-Glucosyl)2-(alpha-D-mannosyl)8-beta-D-mannosyl-diacetylchitobiosyldiphosphodolichol => H+ + dolichyl phosphate(2-) + (alpha-D-Glucosyl)3-(alpha-D-mannosyl)8-beta-D-mannosyl-diacetylchitobiosyldiphosphodolichol  (endoplasmic reticulum)
   Genes: 100753866

17. Dolichyl-diphosphooligosaccharide:protein-L-asparagine oligopolysaccharidotransferase (CHO)
   (alpha-D-Glucosyl)3-(alpha-D-mannosyl)8-beta-D-mannosyl-diacetylchitobiosyldiphosphodolichol + protein-linked asparagine residue (N-glycosylation site) => H+ + Dolichol diphosphate + (alpha-D-Glucosyl)3-(alpha-D-mannosyl)8-beta-D-mannosyl-diacetylchitobiosyl-L-asparagine (protein)  (endoplasmic reticulum)
   Genes: 103158732 and 100755259 and 100767387 and 100762811

18. Dolichyl-diphosphate phosphohydrolase, human (CHO), EC 3.6.1.43
   H2O + Dolichol diphosphate => H+ + dolichyl phosphate(2-) + phosphate  (endoplasmic reticulum)
   Genes: 100761712

19. mannosyl-oligosaccharide glucosidase, endoplasmic reticulum
   H2O + (alpha-D-Glucosyl)3-(alpha-D-mannosyl)8-beta-D-mannosyl-diacetylchitobiosyl-L-asparagine (protein) => D-glucose + (alpha-D-Glucosyl)2-(alpha-D-mannosyl)8-beta-D-mannosyl-diacetylchitobiosyl-L-asparagine (protein)  (endoplasmic reticulum)
   Genes: 100689098

20. g2m8masn transport from endoplasmic reticulum to Golgi apparatus
   (alpha-D-Glucosyl)2-(alpha-D-mannosyl)8-beta-D-mannosyl-diacetylchitobiosyl-L-asparagine (protein) [endoplasmic reticulum] => (alpha-D-Glucosyl)2-(alpha-D-mannosyl)8-beta-D-mannosyl-diacetylchitobiosyl-L-asparagine (protein) [Golgi apparatus]

21. Endomannosidase (glc2man-producing), Golgi apparatus
   H2O + (alpha-D-Glucosyl)2-(alpha-D-mannosyl)8-beta-D-mannosyl-diacetylchitobiosyl-L-asparagine (protein) => (alpha-D-mannosyl)7-beta-D-mannosyl-diacetylchitobiosyl-L-asparagine, isoform A (protein) + (2)[glucose-1,3]-mannose oligosaccharide  (Golgi apparatus)

22. mannosyl-oligosaccharide 1,2-alpha-mannosidase, Golgi apparatus
   H2O + (alpha-D-mannosyl)7-beta-D-mannosyl-diacetylchitobiosyl-L-asparagine, isoform A (protein) => D-Mannose + (alpha-D-mannosyl)6-beta-D-mannosyl-diacetylchitobiosyl-L-asparagine (protein)  (Golgi apparatus)
   Genes: 100761494

23. mannosyl-oligosaccharide 1,2-alpha-mannosidase, Golgi apparatus
   H2O + (alpha-D-mannosyl)6-beta-D-mannosyl-diacetylchitobiosyl-L-asparagine (protein) => D-Mannose + (alpha-D-mannosyl)5-beta-D-mannosyl-diacetylchitobiosyl-L-asparagine (protein)  (Golgi apparatus)
   Genes: 100761494

24. mannosyl-oligosaccharide 1,2-alpha-mannosidase, Golgi apparatus
   H2O + (alpha-D-mannosyl)5-beta-D-mannosyl-diacetylchitobiosyl-L-asparagine (protein) => D-Mannose + (alpha-D-mannosyl)4-beta-D-mannosyl-diacetylchitobiosyl-L-asparagine (protein)  (Golgi apparatus)
   Genes: (100767553) or (100770527) or (100761494)

25. alpha-1,3-mannosyl-glycoprotein 2-beta-N-acetylglucosaminyltransferase
   UDP-N-acetyl-alpha-D-glucosamine(2-) + (alpha-D-mannosyl)4-beta-D-mannosyl-diacetylchitobiosyl-L-asparagine (protein) => H+ + UDP + (N-acetyl-D-glucosaminyl-(alpha-D-mannosyl)4-beta-D-mannosyl-diacetylchitobiosyl)-L-asparagine (protein)  (Golgi apparatus)
   Genes: 100682529

26. F6T2g
   (N-acetyl-D-glucosaminyl-(alpha-D-mannosyl)4-beta-D-mannosyl-diacetylchitobiosyl)-L-asparagine (protein) + GDP-L-fucose(2-) => H+ + Fnm4masn + GDP  (Golgi apparatus)
   Genes: 100751648

27. M1316M2g
   H2O + Fnm4masn => Fnm2masn + 2 D-Mannose  (Golgi apparatus)
   Genes: 100757006

28. M16NT1g
   UDP-N-acetyl-alpha-D-glucosamine(2-) + Fnm2masn => H+ + UDP + N4-{N-Acetyl-beta-D-glucosaminyl-(1,2)-alpha-D-mannosyl-(1,3)-[N-acetyl-beta-D-glucosaminyl-(1,2)-alpha-D-mannosyl-(1,6)]-beta-D-mannosyl-(1,4)-N-acetyl-beta-D-glucosaminyl-(1,4)-[alpha-L-fucosyl-(1,6)]-N-acetyl-beta-D-glucosaminyl}asparagine  (Golgi apparatus)
   Genes: 100753385

29. M13N4T1g
   UDP-N-acetyl-alpha-D-glucosamine(2-) + N4-{N-Acetyl-beta-D-glucosaminyl-(1,2)-alpha-D-mannosyl-(1,3)-[N-acetyl-beta-D-glucosaminyl-(1,2)-alpha-D-mannosyl-(1,6)]-beta-D-mannosyl-(1,4)-N-acetyl-beta-D-glucosaminyl-(1,4)-[alpha-L-fucosyl-(1,6)]-N-acetyl-beta-D-glucosaminyl}asparagine => H+ + UDP + Fn3m2masn  (Golgi apparatus)
   Genes: (100768637) or (100766200)

30. G14N4g
   3 UDP-D-galactose(2-) + Fn3m2masn => 3 H+ + 3 UDP + L3fn3m2masn  (Golgi apparatus)
   Genes: (100689347) or (100689430) or (100689434) or (100689346) or (100689435) or (100689438)

31. M13N14N3T2g
   UDP-N-acetyl-alpha-D-glucosamine(2-) + L3fn3m2masn => H+ + UDP + Nl3fn3m2masn  (Golgi apparatus)
   Genes: (100773213) or (100769077) or (100768656) or (100760456) or (100766691)

32. G14N9g
   UDP-D-galactose(2-) + Nl3fn3m2masn => H+ + UDP + Lnl3fn3m2masn  (Golgi apparatus)
   Genes: (100689347) or (100689430) or (100689434) or (100689346) or (100689435) or (100689438)

33. S23TN10g
   3 CMP-N-acetyl-beta-neuraminate(2-) + Lnl3fn3m2masn => 3 H+ + 3 CMP + S3lnl3fn3m2masn  (Golgi apparatus)
   Genes: (100754088) or (100767717) or (100689187) or (100689440)

34. S23TN5g
   3 CMP-N-acetyl-beta-neuraminate(2-) + L3fn3m2masn => 3 H+ + 3 CMP + S3l3fn3m2masn  (Golgi apparatus)
   Genes: (100754088) or (100767717) or (100689187) or (100689440)

35. M16N6T1g
   UDP-N-acetyl-alpha-D-glucosamine(2-) + Fn3m2masn => H+ + UDP + Fn4m2masn  (Golgi apparatus)
   Genes: 100760162

36. G14N6g
   4 UDP-D-galactose(2-) + Fn4m2masn => 4 H+ + 4 UDP + L4fn4m2masn  (Golgi apparatus)
   Genes: (100689347) or (100689430) or (100689434) or (100689346) or (100689435) or (100689438)

37. M13N14N3T4g
   UDP-N-acetyl-alpha-D-glucosamine(2-) + L4fn4m2masn => H+ + UDP + Nbl4fn4m2masn  (Golgi apparatus)
   Genes: (100773213) or (100769077) or (100768656) or (100760456) or (100766691)

38. G14N14g
   UDP-D-galactose(2-) + Nbl4fn4m2masn => H+ + UDP + Lnbl4fn4m2masn  (Golgi apparatus)
   Genes: (100689347) or (100689430) or (100689434) or (100689346) or (100689435) or (100689438)

39. S23TN15g
   4 CMP-N-acetyl-beta-neuraminate(2-) + Lnbl4fn4m2masn => 4 H+ + 4 CMP + S4lnbl4fn4m2masn  (Golgi apparatus)
   Genes: (100754088) or (100767717) or (100689187) or (100689440)

40. M1613N1614N3T2g
   2 UDP-N-acetyl-alpha-D-glucosamine(2-) + L4fn4m2masn => 2 H+ + 2 UDP + N2bdl4fn4m2masn  (Golgi apparatus)
   Genes: (100773213) or (100769077) or (100768656) or (100760456) or (100766691)

41. G14N18g
   2 UDP-D-galactose(2-) + N2bdl4fn4m2masn => 2 H+ + 2 UDP + L2n2bdl4fn4m2masn  (Golgi apparatus)
   Genes: (100689347) or (100689430) or (100689434) or (100689346) or (100689435) or (100689438)

42. S23TN19g
   4 CMP-N-acetyl-beta-neuraminate(2-) + L2n2bdl4fn4m2masn => 4 H+ + 4 CMP + S4l2n2bdl4fn4m2masn  (Golgi apparatus)
   Genes: (100754088) or (100767717) or (100689187) or (100689440)

43. M1613N3xN3T2g
   3 UDP-N-acetyl-alpha-D-glucosamine(2-) + L4fn4m2masn => 3 H+ + 3 UDP + N3l4fn4m2masn  (Golgi apparatus)
   Genes: (100773213) or (100769077) or (100768656) or (100760456) or (100766691)

44. G14N20g
   3 UDP-D-galactose(2-) + N3l4fn4m2masn => 3 H+ + 3 UDP + L3n3l4fn4m2masn  (Golgi apparatus)
   Genes: (100689347) or (100689430) or (100689434) or (100689346) or (100689435) or (100689438)

45. S23TN21g
   4 CMP-N-acetyl-beta-neuraminate(2-) + L3n3l4fn4m2masn => 4 H+ + 4 CMP + S4l3n3l4fn4m2masn  (Golgi apparatus)
   Genes: (100754088) or (100767717) or (100689187) or (100689440)

46. M16N1216N3T2g
   2 UDP-N-acetyl-alpha-D-glucosamine(2-) + L4fn4m2masn => 2 H+ + 2 UDP + N2cdl4fn4m2masn  (Golgi apparatus)
   Genes: (100773213) or (100769077) or (100768656) or (100760456) or (100766691)

47. G14N16g
   2 UDP-D-galactose(2-) + N2cdl4fn4m2masn => 2 H+ + 2 UDP + L2n2cdl4fn4m2masn  (Golgi apparatus)
   Genes: (100689347) or (100689430) or (100689434) or (100689346) or (100689435) or (100689438)

48. S23TN17g
   4 CMP-N-acetyl-beta-neuraminate(2-) + L2n2cdl4fn4m2masn => 4 H+ + 4 CMP + S4l2n2cdl4fn4m2masn  (Golgi apparatus)
   Genes: (100754088) or (100767717) or (100689187) or (100689440)

49. M16N12N3T2g
   UDP-N-acetyl-alpha-D-glucosamine(2-) + L4fn4m2masn => H+ + UDP + Ncl4fn4m2masn  (Golgi apparatus)
   Genes: (100773213) or (100769077) or (100768656) or (100760456) or (100766691)

50. G14N12g
   UDP-D-galactose(2-) + Ncl4fn4m2masn => H+ + UDP + Lncl4fn4m2masn  (Golgi apparatus)
   Genes: (100689347) or (100689430) or (100689434) or (100689346) or (100689435) or (100689438)

51. S23TN13g
   4 CMP-N-acetyl-beta-neuraminate(2-) + Lncl4fn4m2masn => 4 H+ + 4 CMP + S4lncl4fn4m2masn  (Golgi apparatus)
   Genes: (100754088) or (100767717) or (100689187) or (100689440)

52. M16N16N3T2g
   UDP-N-acetyl-alpha-D-glucosamine(2-) + L4fn4m2masn => H+ + UDP + Ndl4fn4m2masn  (Golgi apparatus)
   Genes: (100773213) or (100769077) or (100768656) or (100760456) or (100766691)

53. G14N10g
   UDP-D-galactose(2-) + Ndl4fn4m2masn => H+ + UDP + Lndl4fn4m2masn  (Golgi apparatus)
   Genes: (100689347) or (100689430) or (100689434) or (100689346) or (100689435) or (100689438)

54. S23TN11g
   4 CMP-N-acetyl-beta-neuraminate(2-) + Lndl4fn4m2masn => 4 H+ + 4 CMP + S4lndl4fn4m2masn  (Golgi apparatus)
   Genes: (100754088) or (100767717) or (100689187) or (100689440)

55. S23TN7g
   4 CMP-N-acetyl-beta-neuraminate(2-) + L4fn4m2masn => 4 H+ + 4 CMP + S4l4fn4m2masn  (Golgi apparatus)
   Genes: (100754088) or (100767717) or (100689187) or (100689440)

56. M16N6T3g
   UDP-N-acetyl-alpha-D-glucosamine(2-) + N4-{N-Acetyl-beta-D-glucosaminyl-(1,2)-alpha-D-mannosyl-(1,3)-[N-acetyl-beta-D-glucosaminyl-(1,2)-alpha-D-mannosyl-(1,6)]-beta-D-mannosyl-(1,4)-N-acetyl-beta-D-glucosaminyl-(1,4)-[alpha-L-fucosyl-(1,6)]-N-acetyl-beta-D-glucosaminyl}asparagine => H+ + UDP + Fn3rm2masn  (Golgi apparatus)
   Genes: 100760162

57. G14N5g
   3 UDP-D-galactose(2-) + Fn3rm2masn => 3 H+ + 3 UDP + L3fn3rm2masn  (Golgi apparatus)
   Genes: (100689347) or (100689430) or (100689434) or (100689346) or (100689435) or (100689438)

58. S23TN6g
   3 CMP-N-acetyl-beta-neuraminate(2-) + L3fn3rm2masn => 3 H+ + 3 CMP + S3l3fn3rm2masn  (Golgi apparatus)
   Genes: (100754088) or (100767717) or (100689187) or (100689440)

59. M13N4T3g
   UDP-N-acetyl-alpha-D-glucosamine(2-) + Fn3rm2masn => H+ + UDP + Fn4m2masn  (Golgi apparatus)
   Genes: (100768637) or (100766200)

60. beta-N-acetylglucosaminylglycopeptide beta-1,4-galactosyltransferase
   2 UDP-D-galactose(2-) + N4-{N-Acetyl-beta-D-glucosaminyl-(1,2)-alpha-D-mannosyl-(1,3)-[N-acetyl-beta-D-glucosaminyl-(1,2)-alpha-D-mannosyl-(1,6)]-beta-D-mannosyl-(1,4)-N-acetyl-beta-D-glucosaminyl-(1,4)-[alpha-L-fucosyl-(1,6)]-N-acetyl-beta-D-glucosaminyl}asparagine => 2 H+ + 2 UDP + {[galactosyl-(1,4)-N-Acetyl-glucosaminyl-(1,2)-mannosyl-(1,3)-],[N-acetyl-glucosaminyl-(1,2)-mannosyl-(1,6)-]mannosyl-(1,4)-N-acetyl-glucosaminyl-(1,4)-[fucosyl-(1,6)]-N-acetyl-glucosaminyl}asparagine  (Golgi apparatus)
   Genes: (100689430) or (100689346) or (100689434) or (100689347)

61. beta-galactoside alpha-2,6-sialyltransferase
   {[galactosyl-(1,4)-N-Acetyl-glucosaminyl-(1,2)-mannosyl-(1,3)-],[N-acetyl-glucosaminyl-(1,2)-mannosyl-(1,6)-]mannosyl-(1,4)-N-acetyl-glucosaminyl-(1,4)-[fucosyl-(1,6)]-N-acetyl-glucosaminyl}asparagine + 2 CMP-N-acetyl-beta-neuraminate(2-) => 2 H+ + PA6 + 2 CMP  (Golgi apparatus)
   Genes: (100689389) or (100763756)

62. mannosyl-oligosaccharide 1,3-1,6-alpha-mannosidase
   2 H2O + (N-acetyl-D-glucosaminyl-(alpha-D-mannosyl)4-beta-D-mannosyl-diacetylchitobiosyl)-L-asparagine (protein) => (N-acetyl-D-glucosaminyl-(alpha-D-mannosyl)2-beta-D-mannosyl-diacetylchitobiosyl)-L-asparagine (protein) + 2 D-Mannose  (Golgi apparatus)
   Genes: (100757006) or (100764014)

63. F6T3g
   GDP-L-fucose(2-) + (N-acetyl-D-glucosaminyl-(alpha-D-mannosyl)2-beta-D-mannosyl-diacetylchitobiosyl)-L-asparagine (protein) => H+ + GDP + Fnm2masn  (Golgi apparatus)
   Genes: 100751648

64. alpha-1,6-mannosyl-glycoprotein 2-beta-N-acetylglucosaminyltransferase
   UDP-N-acetyl-alpha-D-glucosamine(2-) + (N-acetyl-D-glucosaminyl-(alpha-D-mannosyl)2-beta-D-mannosyl-diacetylchitobiosyl)-L-asparagine (protein) => ((N-acetyl-D-glucosaminyl)2-(alpha-D-mannosyl)2-beta-D-mannosyl-diacetylchitobiosyl)-L-asparagine (protein) + H+ + UDP  (Golgi apparatus)
   Genes: 100753385

65. alpha-1,3-mannosyl-glycoprotein 4-beta-N-acetylglucosaminyltransferase
   ((N-acetyl-D-glucosaminyl)2-(alpha-D-mannosyl)2-beta-D-mannosyl-diacetylchitobiosyl)-L-asparagine (protein) + UDP-N-acetyl-alpha-D-glucosamine(2-) => ((N-acetyl-D-glucosaminyl)3-(alpha-D-mannosyl)2-beta-D-mannosyl-diacetylchitobiosyl)-L-asparagine (protein) + H+ + UDP  (Golgi apparatus)
   Genes: (100766200) or (100768637)

66. F6T4g
   ((N-acetyl-D-glucosaminyl)3-(alpha-D-mannosyl)2-beta-D-mannosyl-diacetylchitobiosyl)-L-asparagine (protein) + GDP-L-fucose(2-) => H+ + GDP + Fn3m2masn  (Golgi apparatus)
   Genes: 100751648

67. G14N2g
   ((N-acetyl-D-glucosaminyl)3-(alpha-D-mannosyl)2-beta-D-mannosyl-diacetylchitobiosyl)-L-asparagine (protein) + 3 UDP-D-galactose(2-) => 3 H+ + 3 UDP + L3n3m2masn  (Golgi apparatus)
   Genes: (100689347) or (100689430) or (100689434) or (100689346) or (100689435) or (100689438)

68. M13N14N3T1g
   UDP-N-acetyl-alpha-D-glucosamine(2-) + L3n3m2masn => H+ + UDP + Nl3n3m2masn  (Golgi apparatus)
   Genes: (100773213) or (100769077) or (100768656) or (100760456) or (100766691)

69. G14N7g
   UDP-D-galactose(2-) + Nl3n3m2masn => H+ + UDP + Lnl3n3m2masn  (Golgi apparatus)
   Genes: (100689347) or (100689430) or (100689434) or (100689346) or (100689435) or (100689438)

70. S23TN8g
   3 CMP-N-acetyl-beta-neuraminate(2-) + Lnl3n3m2masn => 3 H+ + 3 CMP + S3lnl3n3m2masn  (Golgi apparatus)
   Genes: (100754088) or (100767717) or (100689187) or (100689440)

71. S23TN3g
   3 CMP-N-acetyl-beta-neuraminate(2-) + L3n3m2masn => 3 H+ + 3 CMP + S3l3n3m2masn  (Golgi apparatus)
   Genes: (100754088) or (100767717) or (100689187) or (100689440)

72. alpha-1,6-mannosyl-glycoprotein 6-beta-N-acetylglucosaminyltransferase
   UDP-N-acetyl-alpha-D-glucosamine(2-) + ((N-acetyl-D-glucosaminyl)3-(alpha-D-mannosyl)2-beta-D-mannosyl-diacetylchitobiosyl)-L-asparagine (protein) => H+ + UDP + ((N-acetyl-D-glucosaminyl)4-(alpha-D-mannosyl)2-beta-D-mannosyl-diacetylchitobiosyl)-L-asparagine (protein)  (Golgi apparatus)
   Genes: 100760162

73. alpha-1,6-mannosyl-glycoprotein 4-beta-N-acetylglucosaminyltransferase
   UDP-N-acetyl-alpha-D-glucosamine(2-) + ((N-acetyl-D-glucosaminyl)4-(alpha-D-mannosyl)2-beta-D-mannosyl-diacetylchitobiosyl)-L-asparagine (protein) => H+ + UDP + ((N-acetyl-D-glucosaminyl)5-(alpha-D-mannosyl)2-beta-D-mannosyl-diacetylchitobiosyl)-L-asparagine (protein)  (Golgi apparatus)
   Genes: 100760589

74. F6T5g
   ((N-acetyl-D-glucosaminyl)4-(alpha-D-mannosyl)2-beta-D-mannosyl-diacetylchitobiosyl)-L-asparagine (protein) + GDP-L-fucose(2-) => H+ + GDP + Fn4m2masn  (Golgi apparatus)
   Genes: 100751648

75. G14N8g
   ((N-acetyl-D-glucosaminyl)4-(alpha-D-mannosyl)2-beta-D-mannosyl-diacetylchitobiosyl)-L-asparagine (protein) + 4 UDP-D-galactose(2-) => 4 H+ + 4 UDP + L4n4m2masn  (Golgi apparatus)
   Genes: (100689347) or (100689430) or (100689434) or (100689346) or (100689435) or (100689438)

76. M13N14N3T3g
   UDP-N-acetyl-alpha-D-glucosamine(2-) + L4n4m2masn => H+ + UDP + Nbl4n4m2masn  (Golgi apparatus)
   Genes: (100773213) or (100769077) or (100768656) or (100760456) or (100766691)

77. G14N15g
   UDP-D-galactose(2-) + Nbl4n4m2masn => H+ + UDP + Lnbl4n4m2masn  (Golgi apparatus)
   Genes: (100689347) or (100689430) or (100689434) or (100689346) or (100689435) or (100689438)

78. S23TN16g
   4 CMP-N-acetyl-beta-neuraminate(2-) + Lnbl4n4m2masn => 4 H+ + 4 CMP + S4lnbl4n4m2masn  (Golgi apparatus)
   Genes: (100754088) or (100767717) or (100689187) or (100689440)

79. M1613N1614N3T1g
   2 UDP-N-acetyl-alpha-D-glucosamine(2-) + L4n4m2masn => 2 H+ + 2 UDP + N2bdl4n4m2masn  (Golgi apparatus)
   Genes: (100773213) or (100769077) or (100768656) or (100760456) or (100766691)

80. G14N19g
   2 UDP-D-galactose(2-) + N2bdl4n4m2masn => 2 H+ + 2 UDP + L2n2bdl4n4m2masn  (Golgi apparatus)
   Genes: (100689347) or (100689430) or (100689434) or (100689346) or (100689435) or (100689438)

81. S23TN20g
   4 CMP-N-acetyl-beta-neuraminate(2-) + L2n2bdl4n4m2masn => 4 H+ + 4 CMP + S4l2n2bdl4n4m2masn  (Golgi apparatus)
   Genes: (100754088) or (100767717) or (100689187) or (100689440)

82. M1613N3xN3T1g
   3 UDP-N-acetyl-alpha-D-glucosamine(2-) + L4n4m2masn => 3 H+ + 3 UDP + N3l4n4m2masn  (Golgi apparatus)
   Genes: (100773213) or (100769077) or (100768656) or (100760456) or (100766691)

83. G14N21g
   3 UDP-D-galactose(2-) + N3l4n4m2masn => 3 H+ + 3 UDP + L3n3l4n4m2masn  (Golgi apparatus)
   Genes: (100689347) or (100689430) or (100689434) or (100689346) or (100689435) or (100689438)

84. S23TN22g
   4 CMP-N-acetyl-beta-neuraminate(2-) + L3n3l4n4m2masn => 4 H+ + 4 CMP + S4l3n3l4n4m2masn  (Golgi apparatus)
   Genes: (100754088) or (100767717) or (100689187) or (100689440)

85. M16N1216N3T1g
   2 UDP-N-acetyl-alpha-D-glucosamine(2-) + L4n4m2masn => 2 H+ + 2 UDP + N2cdl4n4m2masn  (Golgi apparatus)
   Genes: (100773213) or (100769077) or (100768656) or (100760456) or (100766691)

86. G14N17g
   2 UDP-D-galactose(2-) + N2cdl4n4m2masn => 2 H+ + 2 UDP + L2n2cdl4n4m2masn  (Golgi apparatus)
   Genes: (100689347) or (100689430) or (100689434) or (100689346) or (100689435) or (100689438)

87. S23TN18g
   4 CMP-N-acetyl-beta-neuraminate(2-) + L2n2cdl4n4m2masn => 4 H+ + 4 CMP + S4l2n2cdl4n4m2masn  (Golgi apparatus)
   Genes: (100754088) or (100767717) or (100689187) or (100689440)

88. M16N12N3T1g
   UDP-N-acetyl-alpha-D-glucosamine(2-) + L4n4m2masn => H+ + UDP + Ncl4n4m2masn  (Golgi apparatus)
   Genes: (100773213) or (100769077) or (100768656) or (100760456) or (100766691)

89. G14N13g
   UDP-D-galactose(2-) + Ncl4n4m2masn => H+ + UDP + Lncl4n4m2masn  (Golgi apparatus)
   Genes: (100689347) or (100689430) or (100689434) or (100689346) or (100689435) or (100689438)

90. S23TN14g
   4 CMP-N-acetyl-beta-neuraminate(2-) + Lncl4n4m2masn => 4 H+ + 4 CMP + S4lncl4n4m2masn  (Golgi apparatus)
   Genes: (100754088) or (100767717) or (100689187) or (100689440)

91. M16N16N3T1g
   UDP-N-acetyl-alpha-D-glucosamine(2-) + L4n4m2masn => H+ + UDP + Ndl4n4m2masn  (Golgi apparatus)
   Genes: (100773213) or (100769077) or (100768656) or (100760456) or (100766691)

92. G14N11g
   UDP-D-galactose(2-) + Ndl4n4m2masn => H+ + UDP + Lndl4n4m2masn  (Golgi apparatus)
   Genes: (100689347) or (100689430) or (100689434) or (100689346) or (100689435) or (100689438)

93. S23TN12g
   4 CMP-N-acetyl-beta-neuraminate(2-) + Lndl4n4m2masn => 4 H+ + 4 CMP + S4lndl4n4m2masn  (Golgi apparatus)
   Genes: (100754088) or (100767717) or (100689187) or (100689440)

94. S23TN9g
   4 CMP-N-acetyl-beta-neuraminate(2-) + L4n4m2masn => 4 H+ + 4 CMP + S4l4n4m2masn  (Golgi apparatus)
   Genes: (100754088) or (100767717) or (100689187) or (100689440)

95. G14N1g
   ((N-acetyl-D-glucosaminyl)2-(alpha-D-mannosyl)2-beta-D-mannosyl-diacetylchitobiosyl)-L-asparagine (protein) + 2 UDP-D-galactose(2-) => 2 H+ + 2 UDP + de-Fuc form of PA6  (Golgi apparatus)
   Genes: (100689347) or (100689430) or (100689434) or (100689346) or (100689435) or (100689438)

96. S23TN2g
   2 CMP-N-acetyl-beta-neuraminate(2-) + de-Fuc form of PA6 => 2 H+ + 2 CMP + de-Fuc form of PA6  (Golgi apparatus)
   Genes: (100754088) or (100767717) or (100689187) or (100689440)

97. M16N6T2g
   ((N-acetyl-D-glucosaminyl)2-(alpha-D-mannosyl)2-beta-D-mannosyl-diacetylchitobiosyl)-L-asparagine (protein) + UDP-N-acetyl-alpha-D-glucosamine(2-) => H+ + UDP + N3rm2masn  (Golgi apparatus)
   Genes: 100760162

98. F6T6g
   GDP-L-fucose(2-) + N3rm2masn => H+ + GDP + Fn3rm2masn  (Golgi apparatus)
   Genes: 100751648

99. G14N3g
   3 UDP-D-galactose(2-) + N3rm2masn => 3 H+ + 3 UDP + L3n3rm2masn  (Golgi apparatus)
   Genes: (100689347) or (100689430) or (100689434) or (100689346) or (100689435) or (100689438)

100. S23TN4g
   3 CMP-N-acetyl-beta-neuraminate(2-) + L3n3rm2masn => 3 H+ + 3 CMP + S3l3n3rm2masn  (Golgi apparatus)
   Genes: (100754088) or (100767717) or (100689187) or (100689440)

101. M13N4T2g
   UDP-N-acetyl-alpha-D-glucosamine(2-) + N3rm2masn => H+ + UDP + ((N-acetyl-D-glucosaminyl)4-(alpha-D-mannosyl)2-beta-D-mannosyl-diacetylchitobiosyl)-L-asparagine (protein)  (Golgi apparatus)
   Genes: (100768637) or (100766200)

102. glycoprotein 6-alpha-L-fucosyltransferase
   ((N-acetyl-D-glucosaminyl)2-(alpha-D-mannosyl)2-beta-D-mannosyl-diacetylchitobiosyl)-L-asparagine (protein) + GDP-L-fucose(2-) => H+ + GDP + N4-{N-Acetyl-beta-D-glucosaminyl-(1,2)-alpha-D-mannosyl-(1,3)-[N-acetyl-beta-D-glucosaminyl-(1,2)-alpha-D-mannosyl-(1,6)]-beta-D-mannosyl-(1,4)-N-acetyl-beta-D-glucosaminyl-(1,4)-[alpha-L-fucosyl-(1,6)]-N-acetyl-beta-D-glucosaminyl}asparagine  (Golgi apparatus)
   Genes: 100751648

103. beta-1,4-mannosyl-glycoprotein 4-beta-N-acetylglucosaminyltransferase
   ((N-acetyl-D-glucosaminyl)2-(alpha-D-mannosyl)2-beta-D-mannosyl-diacetylchitobiosyl)-L-asparagine (protein) + UDP-N-acetyl-alpha-D-glucosamine(2-) => H+ + UDP + N-Acetyl-beta-D-glucosaminyl-1,2-alpha-D-mannosyl-1,3-(N-acetyl-beta-D-glucosaminyl-1,2-alpha-D-mannosyl-1,6)-(N-acetyl-beta-D-glucosaminyl-1,4)-beta-D-mannosyl-1,4-N-acetyl-beta-D-glucosaminyl-R  (Golgi apparatus)
   Genes: 100689076

104. mannosyl-oligosaccharide 1,2-alpha-mannosidase, Golgi apparatus
   H2O + (alpha-D-mannosyl)7-beta-D-mannosyl-diacetylchitobiosyl-L-asparagine, isoform A (protein) => D-Mannose + (alpha-D-mannosyl)6-beta-D-mannosyl-diacetylchitobiosyl-L-asparagine (protein)  (Golgi apparatus)
   Genes: (100767553) or (100770527) or (100761494)

105. mannosyl-oligosaccharide 1,2-alpha-mannosidase, Golgi apparatus
   H2O + (alpha-D-mannosyl)6-beta-D-mannosyl-diacetylchitobiosyl-L-asparagine (protein) => D-Mannose + (alpha-D-mannosyl)5-beta-D-mannosyl-diacetylchitobiosyl-L-asparagine (protein)  (Golgi apparatus)
   Genes: (100767553) or (100770527) or (100761494)

106. mannosyl-oligosaccharide glucosidase, endoplasmic reticulum
   H2O + (alpha-D-Glucosyl)2-(alpha-D-mannosyl)8-beta-D-mannosyl-diacetylchitobiosyl-L-asparagine (protein) => (alpha-D-Glucosyl)-(alpha-D-mannosyl)8-beta-D-mannosyl-diacetylchitobiosyl-L-asparagine (protein) + D-glucose  (endoplasmic reticulum)
   Genes: 100752162 and 100753910

107. mannosidase I, endoplasmic reticulum (g1m7masnB-producing)
   H2O + (alpha-D-Glucosyl)-(alpha-D-mannosyl)8-beta-D-mannosyl-diacetylchitobiosyl-L-asparagine (protein) => D-Mannose + glucosyl-(alpha-D-mannosyl)7-beta-D-mannosyl-diacetylchitobiosyl-L-asparagine, isoform B (protein)  (endoplasmic reticulum)
   Genes: 100756512

108. g1m7masnC endoplasmic reticulum to Golgi transport
   glucosyl-(alpha-D-mannosyl)7-beta-D-mannosyl-diacetylchitobiosyl-L-asparagine, isoform B (protein) [endoplasmic reticulum] => glucosyl-(alpha-D-mannosyl)7-beta-D-mannosyl-diacetylchitobiosyl-L-asparagine, isoform B (protein) [Golgi apparatus]

109. Endomannosidase (m6masnB2-producing), Golgi apparatus
   H2O + glucosyl-(alpha-D-mannosyl)7-beta-D-mannosyl-diacetylchitobiosyl-L-asparagine, isoform B (protein) => (alpha-D-mannosyl)6-beta-D-mannosyl-diacetylchitobiosyl-L-asparagine (protein) + glucose-1,3-mannose oligosaccharide  (Golgi apparatus)

110. mannosyl-oligosaccharide 1,2-alpha-mannosidase, Golgi apparatus
   H2O + (alpha-D-mannosyl)6-beta-D-mannosyl-diacetylchitobiosyl-L-asparagine (protein) => D-Mannose + (alpha-D-mannosyl)5-beta-D-mannosyl-diacetylchitobiosyl-L-asparagine (protein)  (Golgi apparatus)
   Genes: (100767553) or (100761494) or (100770527)

111. mannosyl-oligosaccharide 1,2-alpha-mannosidase, Golgi apparatus
   H2O + (alpha-D-mannosyl)5-beta-D-mannosyl-diacetylchitobiosyl-L-asparagine (protein) => D-Mannose + (alpha-D-mannosyl)4-beta-D-mannosyl-diacetylchitobiosyl-L-asparagine (protein)  (Golgi apparatus)
   Genes: (100767553) or (100770527) or (100761494)

112. mannosyl-oligosaccharide 1,2-alpha-mannosidase, Golgi apparatus
   H2O + (alpha-D-mannosyl)6-beta-D-mannosyl-diacetylchitobiosyl-L-asparagine (protein) => D-Mannose + (alpha-D-mannosyl)5-beta-D-mannosyl-diacetylchitobiosyl-L-asparagine (protein)  (Golgi apparatus)
   Genes: (100770527) or (100761494) or (100767553)

113. mannosyl-oligosaccharide 1,2-alpha-mannosidase, Golgi apparatus
   H2O + (alpha-D-mannosyl)5-beta-D-mannosyl-diacetylchitobiosyl-L-asparagine (protein) => D-Mannose + (alpha-D-mannosyl)4-beta-D-mannosyl-diacetylchitobiosyl-L-asparagine (protein)  (Golgi apparatus)
   Genes: (100770527) or (100761494) or (100767553)

114. mannosidase II, endoplasmic reticulum (g1m6masnB1-producing)
   H2O + glucosyl-(alpha-D-mannosyl)7-beta-D-mannosyl-diacetylchitobiosyl-L-asparagine, isoform B (protein) => glucosyl-(alpha-D-mannosyl)6-beta-D-mannosyl-diacetylchitobiosyl-L-asparagine (protein) + D-Mannose  (endoplasmic reticulum)

115. g1m6masnB1 endoplasmic reticulum to Golgi transport
   glucosyl-(alpha-D-mannosyl)6-beta-D-mannosyl-diacetylchitobiosyl-L-asparagine (protein) [endoplasmic reticulum] => glucosyl-(alpha-D-mannosyl)6-beta-D-mannosyl-diacetylchitobiosyl-L-asparagine (protein) [Golgi apparatus]

116. Endomannosidase (m5masnB1-producing), Golgi apparatus
   H2O + glucosyl-(alpha-D-mannosyl)6-beta-D-mannosyl-diacetylchitobiosyl-L-asparagine (protein) => (alpha-D-mannosyl)5-beta-D-mannosyl-diacetylchitobiosyl-L-asparagine (protein) + glucose-1,3-mannose oligosaccharide  (Golgi apparatus)

117. g1m8masn transport from endoplasmic reticulum to Golgi apparatus
   (alpha-D-Glucosyl)-(alpha-D-mannosyl)8-beta-D-mannosyl-diacetylchitobiosyl-L-asparagine (protein) [endoplasmic reticulum] => (alpha-D-Glucosyl)-(alpha-D-mannosyl)8-beta-D-mannosyl-diacetylchitobiosyl-L-asparagine (protein) [Golgi apparatus]

118. Endomannosidase (glc1man-producing), Golgi apparatus
   H2O + (alpha-D-Glucosyl)-(alpha-D-mannosyl)8-beta-D-mannosyl-diacetylchitobiosyl-L-asparagine (protein) => (alpha-D-mannosyl)7-beta-D-mannosyl-diacetylchitobiosyl-L-asparagine, isoform A (protein) + glucose-1,3-mannose oligosaccharide  (Golgi apparatus)

119. mannosidase II, endoplasmic reticulum (g1m7masnC-producing)
   H2O + (alpha-D-Glucosyl)-(alpha-D-mannosyl)8-beta-D-mannosyl-diacetylchitobiosyl-L-asparagine (protein) => glucosyl-(alpha-D-mannosyl)7-beta-D-mannosyl-diacetylchitobiosyl-L-asparagine, isoform C (protein) + D-Mannose  (endoplasmic reticulum)

120. mannosidase I, endoplasmic reticulum (g1m6masnB1-producing)
   H2O + glucosyl-(alpha-D-mannosyl)7-beta-D-mannosyl-diacetylchitobiosyl-L-asparagine, isoform C (protein) => glucosyl-(alpha-D-mannosyl)6-beta-D-mannosyl-diacetylchitobiosyl-L-asparagine (protein) + D-Mannose  (endoplasmic reticulum)
   Genes: 100756512

121. g1m7masnC endoplasmic reticulum to Golgi transport
   glucosyl-(alpha-D-mannosyl)7-beta-D-mannosyl-diacetylchitobiosyl-L-asparagine, isoform C (protein) [endoplasmic reticulum] => glucosyl-(alpha-D-mannosyl)7-beta-D-mannosyl-diacetylchitobiosyl-L-asparagine, isoform C (protein) [Golgi apparatus]

122. Endomannosidase (m6masnC-producing), Golgi apparatus
   H2O + glucosyl-(alpha-D-mannosyl)7-beta-D-mannosyl-diacetylchitobiosyl-L-asparagine, isoform C (protein) => (alpha-D-mannosyl)6-beta-D-mannosyl-diacetylchitobiosyl-L-asparagine (protein) + glucose-1,3-mannose oligosaccharide  (Golgi apparatus)

123. mannosyl-oligosaccharide glucosidase, endoplasmic reticulum
   H2O + (alpha-D-Glucosyl)-(alpha-D-mannosyl)8-beta-D-mannosyl-diacetylchitobiosyl-L-asparagine (protein) => D-glucose + (alpha-D-mannosyl)8-beta-D-mannosyl-diacetylchitobiosyl-L-asparagine (protein)  (endoplasmic reticulum)
   Genes: 100752162 and 100753910

124. mannosyl-oligosaccharide 1,2-alpha-mannosidase, endoplasmic reticulum
   H2O + (alpha-D-mannosyl)8-beta-D-mannosyl-diacetylchitobiosyl-L-asparagine (protein) => D-Mannose + (alpha-D-mannosyl)7-beta-D-mannosyl-diacetylchitobiosyl-L-asparagine, isoform B (protein)  (endoplasmic reticulum)
   Genes: 100756512

125. m7masnB transport from endoplasmic reticulum to Golgi apparatus
   (alpha-D-mannosyl)7-beta-D-mannosyl-diacetylchitobiosyl-L-asparagine, isoform B (protein) [endoplasmic reticulum] => (alpha-D-mannosyl)7-beta-D-mannosyl-diacetylchitobiosyl-L-asparagine, isoform B (protein) [Golgi apparatus]

126. mannosyl-oligosaccharide 1,2-alpha-mannosidase, Golgi apparatus
   H2O + (alpha-D-mannosyl)7-beta-D-mannosyl-diacetylchitobiosyl-L-asparagine, isoform B (protein) => D-Mannose + (alpha-D-mannosyl)6-beta-D-mannosyl-diacetylchitobiosyl-L-asparagine (protein)  (Golgi apparatus)
   Genes: (100767553) or (100770527) or (100761494)

127. mannosyl-oligosaccharide 1,2-alpha-mannosidase, Golgi apparatus
   H2O + (alpha-D-mannosyl)6-beta-D-mannosyl-diacetylchitobiosyl-L-asparagine (protein) => D-Mannose + (alpha-D-mannosyl)5-beta-D-mannosyl-diacetylchitobiosyl-L-asparagine (protein)  (Golgi apparatus)
   Genes: (100767553) or (100770527) or (100761494)

128. mannosyl-oligosaccharide 1,2-alpha-mannosidase, Golgi apparatus
   H2O + (alpha-D-mannosyl)7-beta-D-mannosyl-diacetylchitobiosyl-L-asparagine, isoform B (protein) => D-Mannose + (alpha-D-mannosyl)6-beta-D-mannosyl-diacetylchitobiosyl-L-asparagine (protein)  (Golgi apparatus)
   Genes: (100767553) or (100770527) or (100761494)

129. m8masn transport from ER to Golgi apparatus
   (alpha-D-mannosyl)8-beta-D-mannosyl-diacetylchitobiosyl-L-asparagine (protein) [endoplasmic reticulum] => (alpha-D-mannosyl)8-beta-D-mannosyl-diacetylchitobiosyl-L-asparagine (protein) [Golgi apparatus]

130. mannosyl-oligosaccharide 1,2-alpha-mannosidase, Golgi apparatus
   H2O + (alpha-D-mannosyl)8-beta-D-mannosyl-diacetylchitobiosyl-L-asparagine (protein) => D-Mannose + (alpha-D-mannosyl)7-beta-D-mannosyl-diacetylchitobiosyl-L-asparagine, isoform A (protein)  (Golgi apparatus)
   Genes: (100767553) or (100770527) or (100761494)

131. mannosyl-oligosaccharide 1,2-alpha-mannosidase, Golgi apparatus
   H2O + (alpha-D-mannosyl)8-beta-D-mannosyl-diacetylchitobiosyl-L-asparagine (protein) => D-Mannose + (alpha-D-mannosyl)7-beta-D-mannosyl-diacetylchitobiosyl-L-asparagine, isoform C (protein)  (Golgi apparatus)
   Genes: (100767553) or (100770527) or (100761494)

132. mannosyl-oligosaccharide 1,2-alpha-mannosidase, Golgi apparatus
   H2O + (alpha-D-mannosyl)7-beta-D-mannosyl-diacetylchitobiosyl-L-asparagine, isoform C (protein) => D-Mannose + (alpha-D-mannosyl)6-beta-D-mannosyl-diacetylchitobiosyl-L-asparagine (protein)  (Golgi apparatus)
   Genes: (100767553) or (100770527) or (100761494)

133. g3m8masn transport from endoplasmic reticulum to Golgi apparatus
   (alpha-D-Glucosyl)3-(alpha-D-mannosyl)8-beta-D-mannosyl-diacetylchitobiosyl-L-asparagine (protein) [endoplasmic reticulum] => (alpha-D-Glucosyl)3-(alpha-D-mannosyl)8-beta-D-mannosyl-diacetylchitobiosyl-L-asparagine (protein) [Golgi apparatus]

134. Endomannosidase (glc3man-producing), Golgi apparatus
   H2O + (alpha-D-Glucosyl)3-(alpha-D-mannosyl)8-beta-D-mannosyl-diacetylchitobiosyl-L-asparagine (protein) => (alpha-D-mannosyl)7-beta-D-mannosyl-diacetylchitobiosyl-L-asparagine, isoform A (protein) + glucose-1,2-(2)[glucose-1,3]-mannose oligosaccharide  (Golgi apparatus)

135. Dolichyl-beta-D-glucosyl-phosphate dolichylphosphohydrolase (CHO)
   H2O + Dolichyl beta-D-glucosyl phosphate => H+ + dolichyl phosphate(2-) + D-glucose  (endoplasmic reticulum)

136. UDP-GlcNAc:dolichol-phosphate GlcNAc phosphotransferase (CHO)
   dolichyl phosphate(2-) + UDP-N-acetyl-alpha-D-glucosamine(2-) => N-Acetyl-D-glucosaminyldiphosphodolichol + UMP(2-)  (cytosol)
   Genes: 100689054

137. UDP-GlcNAc:N-acetyl-D-glucosaminyl diphosphodolichol N-acetyl-D-glucosaminyltransferase, EC 2.4.1.141
   N-Acetyl-D-glucosaminyldiphosphodolichol + UDP-N-acetyl-alpha-D-glucosamine(2-) => H+ + N,N'-Diacetylchitobiosyldiphosphodolichol + UDP  (cytosol)
   Genes: (100773644) and (100754023)

138. GDPmannose:chitobiosyldiphosphodolichol beta-D-mannosyltransferase (CHO)
   N,N'-Diacetylchitobiosyldiphosphodolichol + GDP-alpha-D-mannose(2-) => H+ + beta-D-Mannosyldiacetylchitobiosyldiphosphodolichol + GDP  (cytosol)
   Genes: 100773731

139. Glycolipid 1,3-alpha-D-mannosyltransferase (CHO), EC 2.4.1.132
   GDP-alpha-D-mannose(2-) + beta-D-Mannosyldiacetylchitobiosyldiphosphodolichol => H+ + GDP + alpha-D-mannosyl-beta-D-mannosyl-diacylchitobiosyldiphosphodolichol  (cytosol)
   Genes: 100768412

140. Glycolipid 1,6-alpha-D-mannosyltransferase (CHO)
   GDP-alpha-D-mannose(2-) + alpha-D-mannosyl-beta-D-mannosyl-diacylchitobiosyldiphosphodolichol => H+ + GDP + (alpha-D-mannosyl)2-beta-D-mannosyl-diacetylchitobiosyldiphosphodolichol  (cytosol)

141. Glycolipid 1,2-alpha-D-mannosyltransferase, EC 2.4.1.131
   GDP-alpha-D-mannose(2-) + (alpha-D-mannosyl)2-beta-D-mannosyl-diacetylchitobiosyldiphosphodolichol => H+ + GDP + (alpha-D-mannosyl)3-beta-D-mannosyl-diacetylchitodiphosphodolichol  (cytosol)
   Genes: 100771009

142. Glycolipid 1,2-alpha-D-mannosyltransferase, EC 2.4.1.131
   GDP-alpha-D-mannose(2-) + (alpha-D-mannosyl)3-beta-D-mannosyl-diacetylchitodiphosphodolichol => H+ + GDP + (alpha-D-Mannosyl)4-beta-D-mannosyl-diacetylchitobiosyldiphosphodolichol  (cytosol)
   Genes: 100771009

143. m4mpdol flippase
   (alpha-D-Mannosyl)4-beta-D-mannosyl-diacetylchitobiosyldiphosphodolichol [cytosol] => (alpha-D-Mannosyl)4-beta-D-mannosyl-diacetylchitobiosyldiphosphodolichol [endoplasmic reticulum]

144. dolichyl-phosphate-mannose-glycolipid alpha-mannosyltransferase (CHO)
   Dolichyl phosphate D-mannose + (alpha-D-Mannosyl)5-beta-D-mannosyl-diacetylchitobiosyldiphosphodolichol => H+ + dolichyl phosphate(2-) + (alpha-D-Mannosyl)6-beta-D-mannosyl-diacetylchitobiosyldiphosphodolichol  (endoplasmic reticulum)

145. dolichyl-phosphate-mannose-glycolipid alpha-mannosyltransferase (CHO)
   Dolichyl phosphate D-mannose + (alpha-D-Mannosyl)6-beta-D-mannosyl-diacetylchitobiosyldiphosphodolichol => H+ + dolichyl phosphate(2-) + (alpha-D-Mannosyl)7-beta-D-mannosyl-diacetylchitobiosyldiphosphodolichol  (endoplasmic reticulum)
   Genes: 100770096

146. dolichyl-phosphate-mannose-glycolipid alpha-mannosyltransferase (CHO)
   Dolichyl phosphate D-mannose + (alpha-D-Mannosyl)7-beta-D-mannosyl-diacetylchitobiosyldiphosphodolichol => H+ + dolichyl phosphate(2-) + (alpha-D-Mannosyl)8-beta-D-mannosyl-diacetylchitobiosyldiphosphodolichol  (endoplasmic reticulum)

147. decaprenyl-diphosphate synthase, EC 2.5.1.91
   7 Isopentenyl diphosphate + Farnesyl diphosphate => 7 Diphosphate(3-) + all trans Decaprenyl diphosphate  (cytosol)
   Genes: (100772754) and (100768592)

148. UDP-GlcNAc:betaGal beta-1,3-N-acetylglucosaminyltransferase 3, Golgi apparatus
   UDP-D-galactose(2-) + D-galactosyl-N-acylsphingosine => H+ + UDP + Digalactosylceramide  (Golgi apparatus)
   Genes: 100773213

149. farnesyltranstransferase (trans,trans,cis-geranylgeranyl diphosphate-generating), EC 2.5.1.-
   Isopentenyl diphosphate + Farnesyl diphosphate => Diphosphate(3-) + 2-cis,6-trans,10-trans-geranylgeranyl diphosphate(3-)  (cytosol)

150. geranylgeranyltransferase (CHO)
   15 Isopentenyl diphosphate + 2-cis,6-trans,10-trans-geranylgeranyl diphosphate(3-) => 15 Diphosphate(3-) + Dehydrodolichol diphosphate  (cytosol)